A KEGG organism pathway
Organism: Bacillus sp. BH072 (Prokaryotes > Bacteria > Bacilli > Bacillus)
Derived from the reference map by orthology, which does not show that the pathway is active here.

Reaction sequence 1
1) UDP => dUDP. dUDP + Thioredoxin disulfide + H2O <=> Thioredoxin + UDP (R02018, EC 1.17.4.1). Catalysed by ribonucleoside-diphosphate reductase alpha chain: OY17_11705; ribonucleoside-diphosphate reductase beta chain: OY17_11710.
2) dUDP <=> dUTP. ATP + dUDP <=> ADP + dUTP (R02331, EC 2.7.4.6). Catalysed by nucleoside-diphosphate kinase: OY17_13725.
3) dUTP => dUMP. dUTP + H2O <=> dUMP + Diphosphate (R02100, EC 3.6.1.23). Catalysed by dUTP diphosphatase: OY17_11945.
4) dUMP => dTMP. dUMP + 5,10-Methylenetetrahydrofolate <=> Dihydrofolate + dTMP (R02101, EC 2.1.1.45). Catalysed by thymidylate synthase: OY17_05470, OY17_13020.
5) dTMP => dTDP. ATP + dTMP <=> ADP + dTDP (R02094, EC 2.7.4.9). Catalysed by dTMP kinase: OY17_02935.
6) dTDP <=> dTTP. ATP + dTDP <=> ADP + dTTP (R02093, EC 2.7.4.6). Catalysed by nucleoside-diphosphate kinase: OY17_13725.

Reaction sequence 2
1) UMP <=> UDP. ATP + UMP <=> ADP + UDP (R00158, EC 2.7.4.22). Catalysed by uridylate kinase: pyrH (OY17_11255).
2) UDP <=> UTP. ATP + UDP <=> ADP + UTP (R00156, EC 2.7.4.6). Catalysed by nucleoside-diphosphate kinase: OY17_13725.
3) UTP => CTP. ATP + UTP + Ammonia <=> ADP + Orthophosphate + CTP (R00571, EC 6.3.4.2). Catalysed by CTP synthase: OY17_00830. Alternatively: ATP + UTP + L-Glutamine + H2O <=> ADP + Orthophosphate + CTP + L-Glutamate (R00573, EC 6.3.4.2). Catalysed by CTP synthase: OY17_00830.
4) CTP <=> CDP. ATP + CDP <=> ADP + CTP (R00570, EC 2.7.4.6). Catalysed by nucleoside-diphosphate kinase: OY17_13725.

Reaction sequence 3
1) ADP => dADP. dADP + Thioredoxin disulfide + H2O <=> Thioredoxin + ADP (R02017, EC 1.17.4.1). Catalysed by ribonucleoside-diphosphate reductase alpha chain: OY17_11705; ribonucleoside-diphosphate reductase beta chain: OY17_11710.
2) dADP => dATP. ATP + dADP <=> ADP + dATP (R01137, EC 2.7.4.6). Catalysed by nucleoside-diphosphate kinase: OY17_13725.
3) New starting compound: GDP => dGDP. dGDP + Thioredoxin disulfide + H2O <=> GDP + Thioredoxin (R02019, EC 1.17.4.1). Catalysed by ribonucleoside-diphosphate reductase alpha chain: OY17_11705; ribonucleoside-diphosphate reductase beta chain: OY17_11710.
4) dGDP => dGTP. ATP + dGDP <=> ADP + dGTP (R01857, EC 2.7.4.6). Catalysed by nucleoside-diphosphate kinase: OY17_13725.
5) New starting compound: CDP => dCDP. dCDP + Thioredoxin disulfide + H2O <=> Thioredoxin + CDP (R02024, EC 1.17.4.1). Catalysed by ribonucleoside-diphosphate reductase alpha chain: OY17_11705; ribonucleoside-diphosphate reductase beta chain: OY17_11710.
6) dCDP <=> dCTP. ATP + dCDP <=> ADP + dCTP (R02326, EC 2.7.4.6). Catalysed by nucleoside-diphosphate kinase: OY17_13725.
7) New starting compound: UDP => dUDP. Reaction R02018 (OY17_11705, OY17_11710), as in step 1 of reaction sequence 1.
8) dUDP <=> dUTP. Reaction R02331 (OY17_13725), as in step 2 of reaction sequence 1.

Reaction sequence 4
1) L-Glutamine => Carbamoyl phosphate. 2 ATP + L-Glutamine + HCO3- + H2O <=> 2 ADP + Orthophosphate + L-Glutamate + Carbamoyl phosphate (R00575, EC 6.3.5.5). Catalysed by carbamoyl-phosphate synthase large subunit: OY17_08315, OY17_10750; carbamoyl-phosphate synthase small subunit: OY17_08310, OY17_10745.
2) Carbamoyl phosphate => N-Carbamoyl-L-aspartate. Carbamoyl phosphate + L-Aspartate <=> Orthophosphate + N-Carbamoyl-L-aspartate (R01397, EC 2.1.3.2). Catalysed by aspartate carbamoyltransferase catalytic subunit: OY17_10735.
3) N-Carbamoyl-L-aspartate <=> (S)-Dihydroorotate. (S)-Dihydroorotate + H2O <=> N-Carbamoyl-L-aspartate (R01993, EC 3.5.2.3). Catalysed by dihydroorotase: OY17_10740.
4) (S)-Dihydroorotate <=> Orotate. (S)-Dihydroorotate + NAD+ <=> Orotate + H+ + NADH (R01869, EC 1.3.1.14). Catalysed by dihydroorotate dehydrogenase electron transfer subunit: OY17_10755; dihydroorotate dehydrogenase (NAD+) catalytic subunit: OY17_10760.
5) Orotate + 5-Phospho-alpha-D-ribose 1-diphosphate <=> Orotidine 5'-phosphate. Orotidine 5'-phosphate + Diphosphate <=> Orotate + 5-Phospho-alpha-D-ribose 1-diphosphate (R01870, EC 2.4.2.10). Catalysed by orotate phosphoribosyltransferase: OY17_10770.
6) Orotidine 5'-phosphate => UMP. Orotidine 5'-phosphate <=> UMP + CO2 (R00965, EC 4.1.1.23). Catalysed by orotidine-5'-phosphate decarboxylase: OY17_10765.

Further reactions
- 3-Ureidopropionate => beta-Alanine. 3-Ureidopropionate + H2O <=> beta-Alanine + CO2 + Ammonia (R00905, EC 3.5.1.6). Catalysed by beta-ureidopropionase / N-carbamoyl-L-amino-acid hydrolase: OY17_05395.
- (R)-3-Ureidoisobutyrate => (R)-3-Amino-2-methylpropanoate. (R)-3-Ureidoisobutyrate + H2O <=> (R)-3-Amino-2-methylpropanoate + CO2 + Ammonia (R04666, EC 3.5.1.6). Catalysed by beta-ureidopropionase / N-carbamoyl-L-amino-acid hydrolase: OY17_05395.
- Uracil => UMP. UMP + Diphosphate <=> Uracil + 5-Phospho-alpha-D-ribose 1-diphosphate (R00966, EC 2.4.2.9). Catalysed by uracil phosphoribosyltransferase: upp (OY17_00700); pyrimidine operon attenuation protein / uracil phosphoribosyltransferase: OY17_10725.
- UMP => Uridine. UMP + H2O <=> Uridine + Orthophosphate (R00963, EC 3.1.3.5). Catalysed by 5'-nucleotidase: OY17_07405; 2',3'-cyclic-nucleotide 2'-phosphodiesterase / 3'-nucleotidase / 5'-nucleotidase: cpdB (OY17_06645).
- Uridine => UMP. ATP + Uridine <=> ADP + UMP (R00964, EC 2.7.1.48). Catalysed by uridine kinase: OY17_15495.
- Uridine => UMP. UTP + Uridine <=> UDP + UMP (R00967). Catalysed by uridine kinase: OY17_15495.
- Uridine => UMP. GTP + Uridine <=> GDP + UMP (R00968, EC 2.7.1.48). Catalysed by uridine kinase: OY17_15495.
- Uridine => UMP. ITP + Uridine <=> IDP + UMP (R00970). Catalysed by uridine kinase: OY17_15495.
- Uridine <=> Uracil. Uridine + Orthophosphate <=> Uracil + alpha-D-Ribose 1-phosphate (R01876, EC 2.4.2.2). Catalysed by pyrimidine-nucleoside phosphorylase: deoA (OY17_01890).
- Uridine => UMP. dGTP + Uridine <=> dGDP + UMP (R01880). Catalysed by uridine kinase: OY17_15495.
- Uridine => UMP. dTTP + Uridine <=> dTDP + UMP (R02097). Catalysed by uridine kinase: OY17_15495.
- Uridine => UMP. dCTP + Uridine <=> dCDP + UMP (R02327). Catalysed by uridine kinase: OY17_15495.
- Uridine => UMP. dUTP + Uridine <=> dUDP + UMP (R02332). Catalysed by uridine kinase: OY17_15495.
- dUMP => dUDP. ATP + dUMP <=> ADP + dUDP (R02098, EC 2.7.4.9). Catalysed by dTMP kinase: OY17_02935.
- dUMP => Deoxyuridine. dUMP + H2O <=> Deoxyuridine + Orthophosphate (R02102, EC 3.1.3.5). Catalysed by 5'-nucleotidase: OY17_07405; 2',3'-cyclic-nucleotide 2'-phosphodiesterase / 3'-nucleotidase / 5'-nucleotidase: cpdB.
- Deoxyuridine => dUMP. ATP + Deoxyuridine <=> ADP + dUMP (R02099, EC 2.7.1.21). Catalysed by thymidine kinase: OY17_00785.
- Deoxyuridine <=> Uracil. Deoxyuridine + Orthophosphate <=> Uracil + 2-Deoxy-D-ribose 1-phosphate (R02484, EC 2.4.2.2). Catalysed by pyrimidine-nucleoside phosphorylase: deoA.
- dTMP => Thymidine. dTMP + H2O <=> Thymidine + Orthophosphate (R01569, EC 3.1.3.5). Catalysed by 5'-nucleotidase: OY17_07405; 2',3'-cyclic-nucleotide 2'-phosphodiesterase / 3'-nucleotidase / 5'-nucleotidase: cpdB.
- Thymidine => dTMP. ATP + Thymidine <=> ADP + dTMP (R01567, EC 2.7.1.21). Catalysed by thymidine kinase: OY17_00785.
- Thymidine <=> Thymine + 2-Deoxy-D-ribose 1-phosphate. Thymidine + Orthophosphate <=> Thymine + 2-Deoxy-D-ribose 1-phosphate (R01570, EC 2.4.2.2). Catalysed by pyrimidine-nucleoside phosphorylase: deoA.
- dTTP => dTMP. dTTP + H2O <=> dTMP + Diphosphate (R11323, EC 3.6.1.-). Catalysed by nucleoside triphosphate pyrophosphatase: OY17_15830.
- UTP => UMP. UTP + H2O <=> UMP + Diphosphate (R00662, EC 3.6.1.-). Catalysed by nucleoside triphosphate pyrophosphatase: OY17_15830.
- CTP => CMP. CTP + H2O <=> CMP + Diphosphate (R00515, EC 3.6.1.-). Catalysed by nucleoside triphosphate pyrophosphatase: OY17_15830.
- Cytosine <=> Cytidine. Cytidine + Orthophosphate <=> Cytosine + alpha-D-Ribose 1-phosphate (R02296, EC 2.4.2.2). Catalysed by pyrimidine-nucleoside phosphorylase: deoA.
- Cytidine => CMP. ATP + Cytidine <=> ADP + CMP (R00513, EC 2.7.1.48). Catalysed by uridine kinase: OY17_15495.
- CMP => Cytidine. CMP + H2O <=> Cytidine + Orthophosphate (R00511, EC 3.1.3.5). Catalysed by 5'-nucleotidase: OY17_07405; 2',3'-cyclic-nucleotide 2'-phosphodiesterase / 3'-nucleotidase / 5'-nucleotidase: cpdB.
- Cytidine => CMP. UTP + Cytidine <=> UDP + CMP (R00516). Catalysed by uridine kinase: OY17_15495.
- CMP <=> CDP. ATP + CMP <=> ADP + CDP (R00512, EC 2.7.4.25). Catalysed by CMP/dCMP kinase: OY17_13800.
- dCMP => dUMP. dCMP + H2O <=> dUMP + Ammonia (R01663, EC 3.5.4.12). Catalysed by dCMP deaminase: OY17_15200.
- dCMP => Deoxycytidine. dCMP + H2O <=> Deoxycytidine + Orthophosphate (R01664, EC 3.1.3.5). Catalysed by 5'-nucleotidase: OY17_07405; 2',3'-cyclic-nucleotide 2'-phosphodiesterase / 3'-nucleotidase / 5'-nucleotidase: cpdB.
- Deoxycytidine => dCMP. ATP + Deoxycytidine <=> ADP + dCMP (R01666, EC 2.7.1.74). Catalysed by deoxyadenosine/deoxycytidine kinase: OY17_02840.
- dCMP <=> dCDP. ATP + dCMP <=> ADP + dCDP (R01665, EC 2.7.4.25). Catalysed by CMP/dCMP kinase: OY17_13800.
- 2'-Deoxy-5-hydroxymethylcytidine-5'-diphosphate => 2'-Deoxy-5-hydroxymethylcytidine-5'-triphosphate. 2'-Deoxy-5-hydroxymethylcytidine-5'-diphosphate + ATP <=> 2'-Deoxy-5-hydroxymethylcytidine-5'-triphosphate + ADP (R00139, EC 2.7.4.6). Catalysed by nucleoside-diphosphate kinase: OY17_13725.
- Deoxycytidine => Deoxyuridine. Deoxycytidine + H2O <=> Deoxyuridine + Ammonia (R02485, EC 3.5.4.5). Catalysed by cytidine deaminase: OY17_15055.
- Cytidine => CMP. GTP + Cytidine <=> GDP + CMP (R00517, EC 2.7.1.48). Catalysed by uridine kinase: OY17_15495.
- Cytidine => CMP. dATP + Cytidine <=> dADP + CMP (R01548). Catalysed by uridine kinase: OY17_15495.
- Cytidine => Uridine. Cytidine + H2O <=> Uridine + Ammonia (R01878, EC 3.5.4.5). Catalysed by cytidine deaminase: OY17_15055.
- Cytidine => CMP. dGTP + Cytidine <=> dGDP + CMP (R02091). Catalysed by uridine kinase: OY17_15495.
- Cytidine => CMP. dCTP + Cytidine <=> dCDP + CMP (R02371). Catalysed by uridine kinase: OY17_15495.
- Cytidine => CMP. dUTP + Cytidine <=> dUDP + CMP (R02372). Catalysed by uridine kinase: OY17_15495.
- 2',3'-Cyclic UMP => 3'-UMP. 2',3'-Cyclic UMP + H2O <=> 3'-UMP (R03538, EC 3.1.4.16). Catalysed by 2',3'-cyclic-nucleotide 2'-phosphodiesterase / 3'-nucleotidase / 5'-nucleotidase: cpdB; 2',3'-cyclic-nucleotide 2'-phosphodiesterase: OY17_11485.
- 3'-UMP => Uridine. 3'-UMP + H2O <=> Uridine + Orthophosphate (R01877, EC 3.1.3.6). Catalysed by 2',3'-cyclic-nucleotide 2'-phosphodiesterase / 3'-nucleotidase / 5'-nucleotidase: cpdB.
- 2',3'-Cyclic CMP => 3'-CMP. 2',3'-Cyclic CMP + H2O <=> 3'-CMP (R03929, EC 3.1.4.16). Catalysed by 2',3'-cyclic-nucleotide 2'-phosphodiesterase / 3'-nucleotidase / 5'-nucleotidase: cpdB; 2',3'-cyclic-nucleotide 2'-phosphodiesterase: OY17_11485.
- 3'-CMP => Cytidine. 3'-CMP + H2O <=> Cytidine + Orthophosphate (R02370, EC 3.1.3.6). Catalysed by 2',3'-cyclic-nucleotide 2'-phosphodiesterase / 3'-nucleotidase / 5'-nucleotidase: cpdB.

Compounds on the reference map, across all species
UDP; DNA; RNA; CMP; CTP; L-Glutamine; UTP; Urea; beta-Alanine; UMP; Uracil; CDP; 5-Phospho-alpha-D-ribose 1-diphosphate; Carbamoyl phosphate; Thymine; Thymidine; 3-Oxopropanoate; dCMP; Orotate; Uridine; (S)-Dihydroorotate; dTDP; dTMP; dUMP; Cytosine; Malonate; 5,6-Dihydrouracil; N-Carbamoyl-L-aspartate; dCTP; dTTP; dUTP; Cytidine; Deoxyuridine; 2-Deoxy-D-ribose 1-phosphate; dCDP; Barbiturate; Deoxycytidine; 3',5'-Cyclic CMP; 3-Hydroxypropanoate; Orotidine 5'-phosphate; Pseudouridine 5'-phosphate; (R)-3-Amino-2-methylpropanoate; dUDP; 3'-UMP; Carbamate; Pseudouridine; Methylmalonate; 2',3'-Cyclic CMP; 2',3'-Cyclic UMP; 5-Methylcytosine; 3-Ureidopropionate; 5-Hydroxymethyldeoxycytidylate; 5-Methylbarbiturate; 3'-CMP; P1,P4-Bis(5'-uridyl) tetraphosphate; 2'-Deoxy-5-hydroxymethylcytidine-5'-diphosphate; 2'-Deoxy-5-hydroxymethylcytidine-5'-triphosphate; 3-Oxo-3-ureidopropanoate; (Z)-3-Ureidoacrylate peracid; (Z)-3-Peroxyaminoacrylate; Aminoacrylate; Ureidoacrylate; 3-Oxo-3-ureidoisobutyrate; (R)-5,6-Dihydrothymine; (R)-3-Ureidoisobutyrate; 3',5'-Cyclic UMP

Name of this pathway: Pyrimidine metabolism - Bacillus sp. BH072
KEGG pathway bacb00240
Class: Metabolism > Nucleotide metabolism

Modules complete in this genome
- Pyrimidine ribonucleotide biosynthesis, UMP => UDP/UTP,CDP/CTP (M00052)
- Deoxyribonucleotide biosynthesis, ADP/GDP/CDP/UDP => dATP/dGTP/dCTP/dUTP (M00053)
- Pyrimidine deoxyribonucleotide biosynthesis, UDP => dTTP (M00938)

Related pathways
- Pentose phosphate pathway; Arginine biosynthesis; Alanine, aspartate and glutamate metabolism; Valine, leucine and isoleucine degradation; beta-Alanine metabolism
